A KEGG organism pathway
Organism: Sulfurospirillum diekertiae JPD-1 (Prokaryotes > Bacteria > Campylobacterota > Sulfurospirillum)
The steps and any description are KEGG's general ones. This genome's genes are matched to them by orthology.

Reaction sequence 1
1) ADP => dADP. dADP + Thioredoxin disulfide + H2O <=> Thioredoxin + ADP (R02017, EC 1.17.4.1). Catalysed by ribonucleoside-diphosphate reductase alpha chain: SJPD1_0087; ribonucleoside-diphosphate reductase beta chain: SJPD1_0082.
2) dADP <=> dATP. ATP + dADP <=> ADP + dATP (R01137, EC 2.7.4.6). Catalysed by nucleoside-diphosphate kinase: SJPD1_0262.
3) New starting compound: GDP => dGDP. dGDP + Thioredoxin disulfide + H2O <=> GDP + Thioredoxin (R02019, EC 1.17.4.1). Catalysed by ribonucleoside-diphosphate reductase alpha chain: SJPD1_0087; ribonucleoside-diphosphate reductase beta chain: SJPD1_0082.
4) dGDP <=> dGTP. ATP + dGDP <=> ADP + dGTP (R01857, EC 2.7.4.6). Catalysed by nucleoside-diphosphate kinase: SJPD1_0262.
5) New starting compound: CDP => dCDP. dCDP + Thioredoxin disulfide + H2O <=> Thioredoxin + CDP (R02024, EC 1.17.4.1). Catalysed by ribonucleoside-diphosphate reductase alpha chain: SJPD1_0087; ribonucleoside-diphosphate reductase beta chain: SJPD1_0082.
6) dCDP <=> dCTP. ATP + dCDP <=> ADP + dCTP (R02326, EC 2.7.4.6). Catalysed by nucleoside-diphosphate kinase: SJPD1_0262.
7) New starting compound: UDP <=> dUDP. dUDP + Thioredoxin disulfide + H2O <=> Thioredoxin + UDP (R02018, EC 1.17.4.1). Catalysed by ribonucleoside-diphosphate reductase alpha chain: SJPD1_0087; ribonucleoside-diphosphate reductase beta chain: SJPD1_0082.
8) dUDP <=> dUTP. ATP + dUDP <=> ADP + dUTP (R02331, EC 2.7.4.6). Catalysed by nucleoside-diphosphate kinase: SJPD1_0262.

Reaction sequence 2
1) IMP => Xanthosine 5'-phosphate. IMP + NAD+ + H2O <=> Xanthosine 5'-phosphate + NADH + H+ (R01130, EC 1.1.1.205). Catalysed by IMP dehydrogenase: SJPD1_0593.
2) Xanthosine 5'-phosphate => GMP. ATP + Xanthosine 5'-phosphate + Ammonia <=> AMP + Diphosphate + GMP (R01230, EC 6.3.5.2). Catalysed by GMP synthase (glutamine-hydrolysing): SJPD1_0712. Alternatively: ATP + Xanthosine 5'-phosphate + L-Glutamine + H2O <=> AMP + Diphosphate + GMP + L-Glutamate (R01231, EC 6.3.5.2). Catalysed by GMP synthase (glutamine-hydrolysing): SJPD1_0712.
3) GMP <=> GDP. ATP + GMP <=> ADP + GDP (R00332, EC 2.7.4.8). Catalysed by guanylate kinase: SJPD1_0523.
4) GDP <=> GTP. ATP + GDP <=> ADP + GTP (R00330, EC 2.7.4.6). Catalysed by nucleoside-diphosphate kinase: SJPD1_0262.

Reaction sequence 3
1) UMP <=> UDP. ATP + UMP <=> ADP + UDP (R00158, EC 2.7.4.22). Catalysed by uridylate kinase: SJPD1_0796.
2) UDP <=> UTP. ATP + UDP <=> ADP + UTP (R00156, EC 2.7.4.6). Catalysed by nucleoside-diphosphate kinase: SJPD1_0262.
3) UTP => CTP. ATP + UTP + Ammonia <=> ADP + Orthophosphate + CTP (R00571, EC 6.3.4.2). Catalysed by CTP synthase: SJPD1_0078. Alternatively: ATP + UTP + L-Glutamine + H2O <=> ADP + Orthophosphate + CTP + L-Glutamate (R00573, EC 6.3.4.2). Catalysed by CTP synthase: SJPD1_0078.
4) CTP <=> CDP. ATP + CDP <=> ADP + CTP (R00570, EC 2.7.4.6). Catalysed by nucleoside-diphosphate kinase: SJPD1_0262.

Reaction sequence 4
1) IMP => N6-(1,2-Dicarboxyethyl)-AMP. GTP + IMP + L-Aspartate <=> GDP + Orthophosphate + N6-(1,2-Dicarboxyethyl)-AMP (R01135, EC 6.3.4.4). Catalysed by adenylosuccinate synthase: SJPD1_2399.
2) N6-(1,2-Dicarboxyethyl)-AMP => AMP. N6-(1,2-Dicarboxyethyl)-AMP <=> Fumarate + AMP (R01083, EC 4.3.2.2). Catalysed by adenylosuccinate lyase: SJPD1_0088.
3) AMP <=> ADP. ATP + AMP <=> 2 ADP (R00127, EC 2.7.4.3). Catalysed by adenylate kinase: SJPD1_0803.
4) ADP <=> ATP. ATP + NDP <=> ADP + Nucleoside triphosphate (R00331, EC 2.7.4.6). Catalysed by nucleoside-diphosphate kinase: SJPD1_0262.

Reaction sequence 5 (genes listed for only part of it)
1) UDP <=> dUDP. Reaction R02018 (SJPD1_0087, SJPD1_0082), as in step 7 of reaction sequence 1.
2) dUDP <=> dUTP. Reaction R02331 (SJPD1_0262), as in step 8 of reaction sequence 1.
3) dUTP => dUMP. Reaction R02100. No gene is listed for this step.
4) dUMP => dTMP. 5,10-Methylenetetrahydrofolate + dUMP + NADPH + H+ <=> Tetrahydrofolate + dTMP + NADP+ (R06613, EC 2.1.1.148). Catalysed by thymidylate synthase (FAD): SJPD1_2898.
5) dTMP => dTDP. ATP + dTMP <=> ADP + dTDP (R02094, EC 2.7.4.9). Catalysed by dTMP kinase: SJPD1_1627.
6) dTDP <=> dTTP. ATP + dTDP <=> ADP + dTTP (R02093, EC 2.7.4.6). Catalysed by nucleoside-diphosphate kinase: SJPD1_0262.

Reaction sequence 6 (genes listed for only part of it)
1) AMP => IMP. Reaction R00181. No gene is listed for this step.
2) IMP => Inosine. IMP + H2O <=> Inosine + Orthophosphate (R01126, EC 3.1.3.5). Catalysed by 5'/3'-nucleotidase: SJPD1_0231.
3) From the substrate of step 1: AMP => Adenosine. AMP + H2O <=> Adenosine + Orthophosphate (R00183, EC 3.1.3.5). Catalysed by 5'/3'-nucleotidase: SJPD1_0231.
4) Adenosine => Inosine. Adenosine + H2O <=> Inosine + Ammonia (R01560, EC 3.5.4.4). Catalysed by adenosine deaminase: SJPD1_2739; purine-nucleoside/S-methyl-5'-thioadenosine phosphorylase / adenosine deaminase: SJPD1_2265.
5) Inosine <=> Hypoxanthine. Inosine + Orthophosphate <=> Hypoxanthine + alpha-D-Ribose 1-phosphate (R01863, EC 2.4.2.1). Catalysed by purine-nucleoside/S-methyl-5'-thioadenosine phosphorylase / adenosine deaminase: SJPD1_2265; purine/pyrimidine-nucleoside phosphorylase: SJPD1_1882.
6) Hypoxanthine => Xanthine. Reaction R01768 or R01769. No gene is listed for this step.
7) Xanthine => Urate. Reaction R02103 or R02107. No gene is listed for this step.

Reaction sequence 7 (genes listed for only part of it)
1) GMP => Guanosine. GMP + H2O <=> Guanosine + Orthophosphate (R01227, EC 3.1.3.5). Catalysed by 5'/3'-nucleotidase: SJPD1_0231.
2) Guanosine <=> Guanine. Guanosine + Orthophosphate <=> Guanine + alpha-D-Ribose 1-phosphate (R02147, EC 2.4.2.1). Catalysed by purine-nucleoside/S-methyl-5'-thioadenosine phosphorylase / adenosine deaminase: SJPD1_2265; purine/pyrimidine-nucleoside phosphorylase: SJPD1_1882.
3) Guanine => Xanthine. Reaction R01676. No gene is listed for this step.
4) Xanthine => Urate. Reaction R02103 or R02107. No gene is listed for this step.

Further reactions
  Adenine <=> AMP. AMP + Diphosphate <=> Adenine + 5-Phospho-alpha-D-ribose 1-diphosphate (R00190, EC 2.4.2.7). Catalysed by adenine phosphoribosyltransferase: SJPD1_1130.
  Adenine => Hypoxanthine. Adenine + H2O <=> Hypoxanthine + Ammonia (R01244, EC 3.5.4.2). Catalysed by adenine deaminase: SJPD1_0330.
  dGMP => Deoxyguanosine. dGMP + H2O <=> Deoxyguanosine + Orthophosphate (R01968, EC 3.1.3.5). Catalysed by 5'/3'-nucleotidase: SJPD1_0231.
  Guanine => GMP. GMP + Diphosphate <=> Guanine + 5-Phospho-alpha-D-ribose 1-diphosphate (R01229, EC 2.4.2.22). Catalysed by xanthine phosphoribosyltransferase: SJPD1_2125.
  dGMP <=> dGDP. ATP + dGMP <=> ADP + dGDP (R02090, EC 2.7.4.8). Catalysed by guanylate kinase: SJPD1_0523.
  Cytosine => Uracil. Cytosine + H2O <=> Uracil + Ammonia (R00974, EC 3.5.4.1). Catalysed by cytosine/creatinine deaminase: SJPD1_1858.
  Uracil => UMP. UMP + Diphosphate <=> Uracil + 5-Phospho-alpha-D-ribose 1-diphosphate (R00966, EC 2.4.2.9). Catalysed by uracil phosphoribosyltransferase: SJPD1_2778.
  UMP => Uridine. UMP + H2O <=> Uridine + Orthophosphate (R00963, EC 3.1.3.5). Catalysed by 5'/3'-nucleotidase: SJPD1_0231.
  Uridine <=> Uracil. Uridine + Orthophosphate <=> Uracil + alpha-D-Ribose 1-phosphate (R01876, EC 2.4.2.2). Catalysed by purine/pyrimidine-nucleoside phosphorylase: SJPD1_1882.
  CMP => Cytidine. CMP + H2O <=> Cytidine + Orthophosphate (R00511, EC 3.1.3.5). Catalysed by 5'/3'-nucleotidase: SJPD1_0231.
  Cytidine <=> Cytosine. Cytidine + Orthophosphate <=> Cytosine + alpha-D-Ribose 1-phosphate (R02296, EC 2.4.2.2). Catalysed by purine/pyrimidine-nucleoside phosphorylase: SJPD1_1882.
  dUMP => dUDP. ATP + dUMP <=> ADP + dUDP (R02098, EC 2.7.4.9). Catalysed by dTMP kinase: SJPD1_1627.
  dUMP => Deoxyuridine. dUMP + H2O <=> Deoxyuridine + Orthophosphate (R02102, EC 3.1.3.5). Catalysed by 5'/3'-nucleotidase: SJPD1_0231.
  dCMP => Deoxycytidine. dCMP + H2O <=> Deoxycytidine + Orthophosphate (R01664, EC 3.1.3.5). Catalysed by 5'/3'-nucleotidase: SJPD1_0231.
  dCTP => dUTP. dCTP + H2O <=> dUTP + Ammonia (R02325, EC 3.5.4.13). Catalysed by dCTP deaminase: SJPD1_2784.
  dTMP => Thymidine. dTMP + H2O <=> Thymidine + Orthophosphate (R01569, EC 3.1.3.5). Catalysed by 5'/3'-nucleotidase: SJPD1_0231.
  Thymidine <=> Thymine. Thymidine + Orthophosphate <=> Thymine + 2-Deoxy-D-ribose 1-phosphate (R01570, EC 2.4.2.2). Catalysed by purine/pyrimidine-nucleoside phosphorylase: SJPD1_1882.
  dTTP => dTMP. dTTP + H2O <=> dTMP + Diphosphate (R11323, EC 3.6.1.-). Catalysed by nucleoside triphosphate pyrophosphatase: SJPD1_2054.
  Adenosine <=> Adenine. Adenosine + Orthophosphate <=> Adenine + alpha-D-Ribose 1-phosphate (R01561, EC 2.4.2.1). Catalysed by purine-nucleoside/S-methyl-5'-thioadenosine phosphorylase / adenosine deaminase: SJPD1_2265; purine/pyrimidine-nucleoside phosphorylase: SJPD1_1882.
  Xanthine => Xanthosine 5'-phosphate. Xanthosine 5'-phosphate + Diphosphate <=> Xanthine + 5-Phospho-alpha-D-ribose 1-diphosphate (R02142, EC 2.4.2.22). Catalysed by xanthine phosphoribosyltransferase: SJPD1_2125.
  Xanthosine 5'-phosphate => Xanthosine. Xanthosine 5'-phosphate + H2O <=> Xanthosine + Orthophosphate (R02719, EC 3.1.3.5). Catalysed by 5'/3'-nucleotidase: SJPD1_0231.
  Xanthosine <=> Xanthine. Xanthosine + Orthophosphate <=> Xanthine + alpha-D-Ribose 1-phosphate (R02297, EC 2.4.2.1). Catalysed by purine/pyrimidine-nucleoside phosphorylase: SJPD1_1882.
  ATP => dATP. ATP + Formate <=> dATP + CO2 + H2O (R11634, EC 1.1.98.6). Catalysed by ribonucleoside-triphosphate reductase (formate): SJPD1_0085.
  GTP => dGTP. GTP + Formate <=> dGTP + CO2 + H2O (R11633, EC 1.1.98.6). Catalysed by ribonucleoside-triphosphate reductase (formate): SJPD1_0085.
  UTP => UMP. UTP + H2O <=> UMP + Diphosphate (R00662, EC 3.6.1.-). Catalysed by nucleoside triphosphate pyrophosphatase: SJPD1_2054; UTP pyrophosphatase: SJPD1_1263.
  UTP => dUTP. UTP + Formate <=> dUTP + CO2 + H2O (R11635, EC 1.1.98.6). Catalysed by ribonucleoside-triphosphate reductase (formate): SJPD1_0085.
  CTP => CMP. CTP + H2O <=> CMP + Diphosphate (R00515, EC 3.6.1.-). Catalysed by nucleoside triphosphate pyrophosphatase: SJPD1_2054.
  CTP => dCTP. CTP + Formate <=> dCTP + CO2 + H2O (R11636, EC 1.1.98.6). Catalysed by ribonucleoside-triphosphate reductase (formate): SJPD1_0085.
  XTP => Xanthosine 5'-phosphate. XTP + H2O <=> Xanthosine 5'-phosphate + Diphosphate (R02720, EC 3.6.1.66). Catalysed by XTP/dITP diphosphohydrolase: SJPD1_2653.
  dIDP <=> dITP. ATP + dIDP <=> ADP + dITP (R03530, EC 2.7.4.6). Catalysed by nucleoside-diphosphate kinase: SJPD1_0262.
  dITP => 2'-Deoxyinosine 5'-phosphate. dITP + H2O <=> 2'-Deoxyinosine 5'-phosphate + Diphosphate (R03531, EC 3.6.1.66). Catalysed by XTP/dITP diphosphohydrolase: SJPD1_2653.
  2'-Deoxyinosine 5'-phosphate => Deoxyinosine. 2'-Deoxyinosine 5'-phosphate + H2O <=> Deoxyinosine + Orthophosphate (R12958, EC 3.1.3.5). Catalysed by 5'/3'-nucleotidase: SJPD1_0231.
  IDP <=> ITP. ATP + IDP <=> ADP + ITP (R00722, EC 2.7.4.6). Catalysed by nucleoside-diphosphate kinase: SJPD1_0262.
  dAMP <=> dADP. ATP + dAMP <=> ADP + dADP (R01547, EC 2.7.4.3). Catalysed by adenylate kinase: SJPD1_0803.
  dAMP => Deoxyadenosine. dAMP + H2O <=> Deoxyadenosine + Orthophosphate (R02088, EC 3.1.3.5). Catalysed by 5'/3'-nucleotidase: SJPD1_0231.
  Deoxyadenosine => Deoxyinosine. Deoxyadenosine + H2O <=> Deoxyinosine + Ammonia (R02556, EC 3.5.4.4). Catalysed by adenosine deaminase: SJPD1_2739.

This pathway is Nucleotide metabolism - Sulfurospirillum diekertiae JPD-1.
KEGG pathway sulj01232
Class: Pathway map

Modules complete in this genome
  Adenine ribonucleotide biosynthesis, IMP => ADP,ATP (M00049)
  Guanine ribonucleotide biosynthesis, IMP => GDP,GTP (M00050)
  Pyrimidine ribonucleotide biosynthesis, UMP => UDP/UTP,CDP/CTP (M00052)
  Deoxyribonucleotide biosynthesis, ADP/GDP/CDP/UDP => dATP/dGTP/dCTP/dUTP (M00053)
